Glycolysis / Gluconeogenesis in an organism or community that the file does not name
Subsystem of Turicibacter_0 (cgj-tang/MAMBO_MCMC_run), a genome-scale metabolic model of an organism or community that the file does not name. It holds 14 reactions and 22 genes.
The model file names no subsystems; reactions are grouped by the subsystem or pathway that their identifiers have in BiGG, VMH, KEGG or MetaCyc, so a group may be only a fragment of its pathway.

- 2-Phospho-D-glycerate <-> H2O + Phosphoenolpyruvate in the cytosol_0. 2-Phospho-D-glycerate hydro-lyase (EC 4.2.1.11), encoded by kb|g.3046.peg.1804.
- ATP + Pyruvate <-> ADP + Phosphoenolpyruvate in the cytosol_0. ATP:pyruvate O2-phosphotransferase (EC 2.7.1.40), encoded by kb|g.3046.peg.1552.
- H2O + Arbutin-6P -> Quinol + beta-D-Glucose 6-phosphate in the cytosol_0. Arbutin 6-phosphate glucohydrolase (EC 3.2.1.86), encoded by (kb|g.3046.peg.813) or (kb|g.3046.peg.299) or (kb|g.3046.peg.61).
- beta-D-Glucose 6-phosphate <-> D-fructose-6-phosphate in the cytosol_0. beta-D-Glucose 6-phosphate ketol-isomerase (EC 5.3.1.9), encoded by kb|g.3046.peg.2054.
- ATP + beta-D-Glucose <-> ADP + beta-D-Glucose 6-phosphate in the cytosol_0. ATP:D-glucose 6-phosphotransferase (EC 2.7.1.1, 2.7.1.2), encoded by (kb|g.3046.peg.2203) or (kb|g.3046.peg.1710) or (kb|g.3046.peg.1010).
- D-glucose-6-phosphate <-> beta-D-Glucose 6-phosphate in the cytosol_0. alpha-D-Glucose 6-phosphate ketol-isomerase (EC 5.1.3.15, 5.3.1.9), encoded by kb|g.3046.peg.2054.
- NAD + L-Lactate <-> NADH + Pyruvate + H+ in the cytosol_0. (S)-Lactate:NAD+ oxidoreductase (EC 1.1.1.27), encoded by (kb|g.3046.peg.1963) or (kb|g.3046.peg.2672) or (kb|g.3046.peg.2211) or (kb|g.3046.peg.1183).
- NAD + Phosphate + Glyceraldehyde3-phosphate <-> NADH + 1,3-Bisphospho-D-glycerate in the cytosol_0. D-Glyceraldehyde-3-phosphate:NAD+ oxidoreductase(phosphorylating) (EC 1.2.1.12, 1.2.1.59), encoded by kb|g.3046.peg.911.
- ATP + H+ + 3-Phosphoglycerate <-> ADP + 1,3-Bisphospho-D-glycerate in the cytosol_0. ATP:3-phospho-D-glycerate 1-phosphotransferase (EC 2.7.2.3), encoded by kb|g.3046.peg.500.
- NAD + Ethanol <-> NADH + H+ + Acetaldehyde in the cytosol_0. Ethanol:NAD+ oxidoreductase (EC 1.1.1.1, 1.1.1.71), encoded by (kb|g.3046.peg.2276) or (kb|g.3046.peg.2227).
- H2O + Salicin-6P -> beta-D-Glucose 6-phosphate + Saligenin in the cytosol_0. Salicin 6-phosphate glucohydrolase (EC 3.2.1.86), encoded by (kb|g.3046.peg.813) or (kb|g.3046.peg.299) or (kb|g.3046.peg.61).
- 2-Phospho-D-glycerate <-> 3-Phosphoglycerate in the cytosol_0. 2-Phospho-D-glycerate 2,3-phosphomutase (EC 5.4.2.1, 5.4.2.11, 5.4.2.12), encoded by (kb|g.3046.peg.1156) or (kb|g.3046.peg.2303).
- ATP + Oxaloacetate + H+ -> ADP + CO2 + Phosphoenolpyruvate in the cytosol_0. ATP:oxaloacetate carboxy-lyase (transphosphorylating) (EC 4.1.1.49), encoded by kb|g.3046.peg.907.
- Glyceraldehyde3-phosphate <-> Glycerone-phosphate in the cytosol_0. D-Glyceraldehyde-3-phosphate ketol-isomerase (EC 5.3.1.1), encoded by (kb|g.3046.peg.1769) or (kb|g.3046.peg.629).

Genes: kb|g.3046.peg.1804, kb|g.3046.peg.813, kb|g.3046.peg.299, kb|g.3046.peg.61, kb|g.3046.peg.2054, kb|g.3046.peg.1963, kb|g.3046.peg.2672, kb|g.3046.peg.2211, kb|g.3046.peg.1183, kb|g.3046.peg.911, kb|g.3046.peg.2203, kb|g.3046.peg.1710, kb|g.3046.peg.1010, kb|g.3046.peg.2276, kb|g.3046.peg.2227, kb|g.3046.peg.1156, kb|g.3046.peg.2303, kb|g.3046.peg.1552, kb|g.3046.peg.907, kb|g.3046.peg.500, kb|g.3046.peg.1769, kb|g.3046.peg.629